Genome-scale model of Yarrowia lipolytica W29 (yhong075-sketch/iyali26_gem): Cysteine and methionine metabolism
Organism: Yarrowia lipolytica
28 reactions and 29 genes.

reaction | equation | compartment | EC | gene rule | PMID
homoserine O-trans-acetylase | acetyl-CoA + L-homoserine -> CoA + O-acetyl-L-homoserine | cytoplasm | 2.3.1.31 | YALI1_C33270g [YALI1C33270g] or COBRAProtein427 [YALI1E01235g] | -
cystathionine gamma-synthase | L-cysteine + O-acetyl-L-homoserine -> acetate + L-cystathionine | cytoplasm | 2.5.1.48 | YALI1_D21408g [YALI1D21408g] | -
cystathionine b-lyase | H2O + L-cystathionine -> pyruvate + ammonium + L-homocysteine | cytoplasm | 4.4.1.8, 4.4.1.13 | YALI1_D00614g [YALI1D00614g] | -
5-methyltetrahydropteroyltriglutamate-homocysteine S-methyltransferase | 5-methyltetrahydropteroyltri-L-glutamic acid + L-homocysteine -> L-methionine + tetrahydropteroyltri-L-glutamic acid | cytoplasm | 2.1.1.14 | COBRAProtein64 [YALI1E15659g] | -
methionine adenosyltransferase | H2O + L-methionine + ATP + H+_p+1 -> phosphate + diphosphate + S-adenosyl-L-methionine | cytoplasm | 2.5.1.6 | YALI1_B19079g [YALI1B19079g] | -
adenosylmethionine decarboxylase | S-adenosyl-L-methionine -> CO2 + S-adenosylmethioninamine | cytoplasm | 4.1.1.50 | COBRAProtein106 [YALI1D09712g] or YALI1_E24149g [YALI1E24149g] | -
spermidine synthase | S-adenosylmethioninamine + putrescine -> 3 H+_p+1 + 5'-S-methyl-5'-thioadenosine + spermidine | cytoplasm | 2.5.1.16 | YALI1_E05701g [YALI1E05701g] or YALI1_E39295g [YALI1E39295g] | -
2-keto-4-methylthiobutyrate transamination | 4-methylthio-2-oxobutanoate + L-glutamate + H+_p+1 -> 2-oxoglutarate + L-methionine | cytoplasm | 2.6.1.57 | - | -
3-sulfino-L-alanine:2-oxoglutarate aminotransferase | H+_p+1 + 2-oxoglutarate + 3-Sulfino-L-alanine -> L-glutamate + 3-Sulfinylpyruvate | cytoplasm | 2.6.1.1 | YALI1_B03198g [YALI1B03198g] or YALI1_F36966g [YALI1F36966g] | -
NO NAME | H2O + 3-Sulfinylpyruvate -> pyruvate + H+_p+1 + sulphite | cytoplasm | - | - | -
5-methylthioribose-1-phosphate isomerase | S-methyl-5-thio-alpha-D-ribose 1-phosphate + 2 H+_p+1 <-> S-methyl-5-thio-D-ribulose 1-phosphate | cytoplasm | 5.3.1.23 | COBRAProtein66 [YALI1A16642g] | -
5-methylthio-5-deoxy-D-ribulose 1-phosphate dehydratase | S-methyl-5-thio-D-ribulose 1-phosphate -> 5-(methylsulfanyl)-2,3-dioxopentyl phosphate + H2O + 2 H+_p+1 | cytoplasm | 4.2.1.109 | COBRAProtein65 [YALI1C28497g] | -
cysteine synthase | hydrogen sulfide + O-acetyl-L-serine + H+_p+1 -> acetate + L-cysteine | cytoplasm | 2.5.1.47 | COBRAProtein257 [YALI1E10364g] or YALI1_F18920g [YALI1F18920g] or YALI1_D33380g [YALI1D33380g] | -
O-succinylhomoserine lyase (L-cysteine) | L-cysteine + O-succinyl-L-homoserine <-> L-cystathionine + succinate | cytoplasm | 2.5.1.48, 4.4.1.1, 4.4.1.13 | YALI1_D00614g [YALI1D00614g] or YALI1_F08705g [YALI1F08705g] | -
L-Cysteine:oxygen oxidoreductase | oxygen + L-cysteine -> H+_p+1 + 3-Sulfino-L-alanine | cytoplasm | 1.13.11.20 | COBRAProtein1042 [YALI1F15367g] | -
O-acetylhomoserine (thiol)-lyase | O-acetyl-L-homoserine + hydrogen sulfide + H+_p+1 -> L-homocysteine + acetate | cytoplasm | 2.5.1.49 | YALI1_D33380g [YALI1D33380g] | -
homocysteine S-methyltransferase | L-homocysteine + S-adenosyl-L-methionine -> L-methionine + S-adenosyl-L-homocysteine + H+_p+1 | cytoplasm | 2.1.1.10, 2.1.1.- | YALI1_F32969g [YALI1F32969g] | -
adenosylhomocysteinase | H2O + S-adenosyl-L-homocysteine -> L-homocysteine + adenosine | cytoplasm | 3.3.1.1, 3.13.2.1 | YALI1_F15517g [YALI1F15517g] | -
L-Cysteine:2-oxoglutarate aminotransferase | 2-oxoglutarate + L-cysteine <-> L-glutamate + Mercaptopyruvate | cytoplasm | 2.6.1.1 | YALI1_B03198g [YALI1B03198g] or YALI1_F36966g [YALI1F36966g] | -
3-Mercaptopyruvate:cyanide sulfurtransferase | sulphite + Mercaptopyruvate -> pyruvate + Thiosulfate | cytoplasm | 2.8.1.2 | YALI1_F30877g [YALI1F30877g] | -
O3-acetyl-L-serine:thiosulfate 2-amino-2-carboxyethyltransferase (reducing, L-cysteine-forming); O3-acetyl-L-serine acetate-lyase (thiosulfate-reducing, L-cysteine-forming) | O-acetyl-L-serine + Thiosulfate + Thioredoxin -> H+_p+1 + acetate + L-cysteine + sulphite + Thioredoxin disulfide | cytoplasm | 2.5.1.47 | YALI1_D33380g [YALI1D33380g] or COBRAProtein257 [YALI1E10364g] or YALI1_F18920g [YALI1F18920g] | -
2,3-diketo-5-methylthio-1-phosphopentane degradation reaction | 5-(methylsulfanyl)-2,3-dioxopentyl phosphate + 3 H2O -> 3 H+_p+1 + 4-methylthio-2-oxobutanoate + formate + phosphate | cytoplasm | 1.13.11.54, 1.13.11.53, 3.1.3.77 | COBRAProtein11 [YALI1A14287g] and COBRAProtein12 [YALI1D20706g] | -
5'-methylthioadenosine phosphorylase | phosphate + 5'-S-methyl-5'-thioadenosine -> adenine + S-methyl-5-thio-alpha-D-ribose 1-phosphate + 2 H+_p+1 | cytoplasm | 2.4.2.28 | COBRAProtein56 [YALI1B17871g] | -
O-acetylhomoserine (thiol)-lyase | O-acetyl-L-homoserine + methanethiol -> L-methionine + acetate | cytoplasm | 2.5.1.49 | YALI1_D33380g [YALI1D33380g] | -
serine O-acetyltransferase | acetyl-CoA + L-serine -> CoA + O-acetyl-L-serine | cytoplasm | 2.3.1.30 | - | -
O-succinylhomoserine lyase (elimination) | O-succinyl-L-homoserine + H2O -> ammonium + 2-oxobutanoate + succinate | cytoplasm | 2.5.1.48 | YALI1_C30440g [YALI1C30440g] or YALI1_D21408g [YALI1D21408g] | - Closed in the default model.
L-Serine hydro-lyase | L-serine -> H2O + dehydroalanine | cytoplasm | 4.3.1.17 | COBRAProtein470 [YALI1E12987g] or YALI1_B21155g [YALI1B21155g] | -
L-methionine:oxidized-thioredoxin S-oxidoreductase | Thioredoxin + L-Methionine S-oxide -> H2O + L-methionine + Thioredoxin disulfide | cytoplasm | 1.8.4.13, 1.8.4.14 | YALI1_F32534g [YALI1F32534g] | -